ecoli_k12 (kshitijtandon/fisabio-gapseq-workshop): CMP-3-deoxy-D-manno-octulosonate biosynthesis
Organism: an organism or community that the file does not name
4 reactions and 5 genes.

reaction | equation | compartment | EC | gene rule | PMID
D-arabinose-5-phosphate aldose-ketose-isomerase | D-Arabinose5-phosphate <-> D-Ribulose5-phosphate | cytosol | 5.3.1.13 | NP_417188.4 or NP_417664.1 | -
phosphoenolpyruvate:D-arabinose-5-phosphate C-(1-carboxyvinyl)transferase (phosphate-hydrolysing, 2-carboxy-2-oxoethyl-forming) | H2O + Phosphoenolpyruvate + D-Arabinose5-phosphate -> Phosphate + 3-Deoxy-D-manno-octulosonate8-phosphate | cytosol | 2.5.1.55, 4.1.2.16 | NP_415733.1 | -
3-Deoxy-D-manno-octulosonate-8-phosphate 8-phosphohydrolase | H2O + 3-Deoxy-D-manno-octulosonate8-phosphate -> Phosphate + KDO | cytosol | 3.1.3.45 | NP_417665.1 | -
CTP:3-deoxy-D-manno-octulosonate cytidylyltransferase | CTP + KDO -> PPi + H+ + CMP-KDO | cytosol | 2.7.7.38 | NP_415438.1 | -